model_modified (SysBioChalmers/EnzymeConstrained_humanModels): Ascorbate and aldarate metabolism
Organism: Homo sapiens
3 reactions and 7 genes.

1. HMR_6396
   dehydroascorbic acid + NADPH => ascorbate + NADP+  (cytosol)
   Genes: GLRX2 or GLRX

2. HMR_8345
   D-glucurono-6,3-lactone + H2O <=> glucuronate + H+  (endoplasmic reticulum)

3. HMR_8349, EC 1.2.1.3
   D-glucurono-6,3-lactone + 2 H2O + NAD+ => D-glucarate + 3 H+ + NADH  (cytosol)
   Genes: ALDH3A2 or ALDH2 or ALDH1B1 or ALDH9A1 or ALDH7A1